modelseedpy_model (C-CoMP-STC/GEM-mit1002): Fructose and mannose metabolism
Organism: an organism or community that the file does not name
7 reactions and 5 genes.
The model file names no subsystems; reactions are grouped by the subsystem or pathway that their identifiers have in BiGG, VMH, KEGG or MetaCyc, so a group may be only a fragment of its pathway.

1. L-Rhamnose ketol-isomerase, EC 5.3.1.14
   L-Rhamnose <-> L-Rhamnulose  (cytosol)
   Genes: 3190

2. L-Rhamnose ketol-isomerase, EC 5.3.1.14
   beta-L-Rhamnose <-> L-Rhamnulose  (cytosol)
   Genes: 3190

3. L-Rhamnose ketol-isomerase, EC 5.3.1.14
   alpha-L-Rhamnose <-> L-Rhamnulose  (cytosol)
   Genes: 3190

4. L-Rhamnulose-1-phosphate lactaldehyde-lyase, EC 4.1.2.19
   L-Rhamnulose 1-phosphate <-> Glycerone-phosphate + L-Lactaldehyde  (cytosol)
   Genes: 3191 and 3191

5. D-Mannose 6-phosphate 1,6-phosphomutase, EC 5.4.2.8
   D-mannose-6-phosphate <-> D-Mannose1-phosphate  (cytosol)
   Genes: 1861

6. GTP:alpha-D-mannose-1-phosphate guanylyltransferase, EC 2.7.7.13
   D-Mannose1-phosphate + GTP -> GDP-mannose + PPi  (cytosol)
   Genes: 3464 or 1542

7. GDP:D-mannose-1-phosphate guanylyltransferase, EC 2.7.7.22
   GDP + D-Mannose1-phosphate -> Phosphate + GDP-mannose  (cytosol)
   Genes: 3464 or 1542